One subsystem of EMBL GEMs Staphylococcus vitulinus F1028, a genome-scale metabolic model of Staphylococcus vitulinus F1028: 4 reactions and 5 genes.
The model file names no subsystems; reactions are grouped by the subsystem or pathway that their identifiers have in BiGG, VMH, KEGG or MetaCyc, so a group may be only a fragment of its pathway.

1. Alanine racemase, EC 5.1.1.1
   L-Alanine <=> D-Alanine  (cytosol)
   Genes: alr [WP_016910944_1] or WP_016911449.1

2. L-asparaginase, EC 3.5.1.38
   L-Asparagine + H2O => L-Aspartate + Ammonium  (cytosol)
   Genes: I6J10_RS04835 [WP_016912115_1]

3. Asparagine synthase (glutamine-hydrolysing), EC 6.3.5.4
   L-Aspartate + ATP + L-Glutamine + H2O => AMP + L-Asparagine + L-Glutamate + H+ + Diphosphate  (cytosol)
   Genes: purF [WP_016912089_1]

4. Aspartate transaminase, EC 2.6.1.1
   2-Oxoglutarate + L-Aspartate <=> L-Glutamate + Oxaloacetate  (cytosol)
   Genes: WP_016912258.1

Subsystem: Alanine and Aspartate Metabolism